A KEGG organism pathway
Organism: Pseudoalteromonas sp. JSTW (Prokaryotes > Bacteria > other Gammaproteobacteria > Pseudoalteromonas)
Derived from the reference map by orthology, which does not show that the pathway is active here.
Only part of this genome's gene assignments is listed here.

Genes
- folA (GZH31_13395): dihydrofolate reductase [K00287; EC 1.5.1.3]

This pathway is Folate transport and metabolism - Pseudoalteromonas sp. JSTW.
KEGG pathway psjs04981
Class: Organismal Systems > Digestive system
